One subsystem of P2_C10 (Mvgnu/glyclact), a genome-scale metabolic model of an organism or community that the file does not name: 21 reactions and 18 genes.
The model file names no subsystems; reactions are grouped by the subsystem or pathway that their identifiers have in BiGG, VMH, KEGG or MetaCyc, so a group may be only a fragment of its pathway.

- L-Alanine + (S)-Methylmalonate semialdehyde <=> L-3-Amino-isobutanoate + Pyruvate in the cytosol. L 3 aminoisobutyrate transaminase, encoded by JGCNIGKH_00625.
- 2-Oxobutanoate + H+ + Pyruvate => (S)-2-Aceto-2-hydroxybutanoate + CO2 in the cytosol. 2-aceto-2-hydroxybutanoate synthase (EC 2.2.1.6), encoded by JGCNIGKH_01725 or JGCNIGKH_01726 or JGCNIGKH_03111.
- (S)-2-Aceto-2-hydroxybutanoate + H+ + NADPH <=> (R)-2,3-Dihydroxy-3-methylpentanoate + NADP+ in the cytosol. Ketol-acid reductoisomerase (2-Acetolactate) (EC 1.1.1.86), encoded by JGCNIGKH_01724.
- (R)-2,3-Dihydroxy-3-methylpentanoate => (S)-3-Methyl-2-oxopentanoate + H2O in the cytosol. Dihydroxy-acid dehydratase (2,3-dihydroxy-3-methylpentanoate) (EC 4.2.1.9), encoded by JGCNIGKH_01727 or JGCNIGKH_02306.
- 2-Oxoglutarate + L-Isoleucine <=> (S)-3-Methyl-2-oxopentanoate + L-Glutamate in the cytosol. Isoleucine transaminase (EC 2.6.1.42), encoded by JGCNIGKH_01714.
- 2-Oxoglutarate + L-Leucine <=> 4-Methyl-2-oxopentanoate + L-Glutamate in the cytosol. Leucine transaminase (EC 2.6.1.42, 2.6.1.6, 2.6.1.67), encoded by JGCNIGKH_01714.
- 2-Oxoglutarate + L-Valine <=> 3-Methyl-2-oxobutanoate + L-Glutamate in the cytosol. Valine transaminase (EC 2.6.1.42, 2.6.1.6), encoded by JGCNIGKH_01714.
- 3-Methyl-2-oxobutanoate + Acetyl-CoA + H2O => 3-Carboxy-3-hydroxy-4-methylpentanoate + CoA + H+ in the cytosol. 2-isopropylmalate synthase (EC 2.3.3.13), encoded by JGCNIGKH_01082 or JGCNIGKH_01278.
- 2-Isopropylmaleate + H2O <=> 3-Carboxy-3-hydroxy-4-methylpentanoate in the cytosol. 2-isopropylmalate hydratase (EC 4.2.1.33), encoded by JGCNIGKH_01681 and JGCNIGKH_01682.
- 3-Methyl-2-oxobutanoate + L-Alanine <=> Pyruvate + L-Valine in the cytosol. Valine-pyruvate aminotransferase (EC 2.6.1.66), encoded by JGCNIGKH_01731.
- H+ + 2 Pyruvate => (S)-2-Acetolactate + CO2 in the cytosol. Acetolactate synthase (EC 2.2.1.6), encoded by JGCNIGKH_03111 or (JGCNIGKH_01725 and JGCNIGKH_01726).
- (R)-2,3-Dihydroxy-3-methylbutanoate + NADP+ <=> (S)-2-Acetolactate + H+ + NADPH in the cytosol. Ketol-acid reductoisomerase (2,3-dihydroxy-3-methylbutanoate) (EC 1.1.1.383, 1.1.1.86), encoded by JGCNIGKH_01724.
- (S)-3-Hydroxyisobutyryl-CoA + H2O => 3-Hydroxy-2-methylpropanoate + CoA + H+ in the cytosol. 3-hydroxyisobutyryl-CoA hydrolase (EC 3.1.2.4), encoded by JGCNIGKH_00048.
- 2 Isobutyryl-CoA + O2 => 2 2-Methylprop-2-enoyl-CoA + 2 H2O in the cytosol. Acyl CoA dehydrogenase  isobutyryl CoA (EC 1.3.99.2), encoded by JGCNIGKH_00787.
- (R)-2,3-Dihydroxy-3-methylbutanoate => 3-Methyl-2-oxobutanoate + H2O in the cytosol. Dihydroxy-acid dehydratase (2,3-dihydroxy-3-methylbutanoate) (EC 4.2.1.9), encoded by JGCNIGKH_01727 or JGCNIGKH_02306.
- 3-Carboxy-2-hydroxy-4-methylpentanoate + NAD+ => 3-Carboxy-4-methyl-2-oxopentanoate + H+ + NADH in the cytosol. 3-isopropylmalate dehydrogenase (EC 1.1.1.85), encoded by JGCNIGKH_01715.
- 3-Carboxy-4-methyl-2-oxopentanoate + H+ => 4-Methyl-2-oxopentanoate + CO2 in the cytosol. 2-Oxo-4-methyl-3-carboxypentanoate decarboxylation (EC 1.1.1.85), spontaneous (no gene).
- 3-Carboxy-2-hydroxy-4-methylpentanoate <=> 2-Isopropylmaleate + H2O in the cytosol. 3-isopropylmalate dehydratase (EC 4.2.1.33), encoded by JGCNIGKH_01681 and JGCNIGKH_01682.
- 2-Methyl-3-oxopropanoate + CoA + NAD+ => CO2 + NADH + Propanoyl-CoA in the cytosol. Methylmalonate semialdehyde dehydrogenase (EC 1.2.1.27), encoded by JGCNIGKH_00124.
- L-Threonine => 2-Oxobutanoate + Ammonium in the cytosol. L-threonine deaminase (EC 4.3.1.19), encoded by JGCNIGKH_03205.
- 2-Oxobutanoate + Hydroxy ethyl Thiamin diphosphate => (S)-2-Aceto-2-hydroxybutanoate + Thiamine diphosphate in the cytosol. Isoleucine biosynthesi step i, encoded by JGCNIGKH_03111.

Genes: JGCNIGKH_00625, JGCNIGKH_00048, JGCNIGKH_01725, JGCNIGKH_01726, JGCNIGKH_03111, JGCNIGKH_00787, JGCNIGKH_01727, JGCNIGKH_02306, JGCNIGKH_01714, JGCNIGKH_01715, JGCNIGKH_01681, JGCNIGKH_01682, JGCNIGKH_01082, JGCNIGKH_01278, JGCNIGKH_01724, JGCNIGKH_00124, JGCNIGKH_03205, JGCNIGKH_01731

Subsystem: Valine, leucine, and isoleucine metabolism